A KEGG organism pathway
Organism: Streptococcus equi subsp. equi 4047 (Prokaryotes > Bacteria > Bacilli > Streptococcus)
Derived from the reference map by orthology, which does not show that the pathway is active here.

[Reaction sequence 1]
Step 1: Ascorbate => L-Ascorbate 6-phosphate. Protein N(pi)-phospho-L-histidine + Ascorbate <=> Protein histidine + L-Ascorbate 6-phosphate (R07671, EC 2.7.1.194). Catalysed by ascorbate PTS system EIIA or EIIAB component: SEQ_0243; ascorbate PTS system EIIB component: SEQ_0123, SEQ_0242; ascorbate PTS system EIIC component: SEQ_0124, SEQ_0241.
Step 2: L-Ascorbate 6-phosphate => 3-Dehydro-L-gulonate 6-phosphate. L-Ascorbate 6-phosphate + H2O <=> 3-Dehydro-L-gulonate 6-phosphate (R07677, EC 3.1.1.-). Catalysed by L-ascorbate 6-phosphate lactonase: SEQ_0248.
Step 3: 3-Dehydro-L-gulonate 6-phosphate => L-Xylulose 5-phosphate. 3-Dehydro-L-gulonate 6-phosphate + H+ <=> L-Xylulose 5-phosphate + CO2 (R07125, EC 4.1.1.85). Catalysed by 3-dehydro-L-gulonate-6-phosphate decarboxylase: SEQ_0244.
Step 4: L-Xylulose 5-phosphate => L-Ribulose 5-phosphate. L-Ribulose 5-phosphate <=> L-Xylulose 5-phosphate (R03244, EC 5.1.3.22). Catalysed by L-ribulose-5-phosphate 3-epimerase: SEQ_0245.
Step 5: L-Ribulose 5-phosphate <=> D-Xylulose 5-phosphate (R05850, EC 5.1.3.4). Catalysed by L-ribulose-5-phosphate 4-epimerase: SEQ_0246, SEQ_0428, SEQ_1496.

[Further reactions]
- UDP-glucose => UDP-glucuronate. UDP-glucose + H2O + 2 NAD+ <=> UDP-glucuronate + 2 NADH + 2 H+ (R00286, EC 1.1.1.22). Catalysed by UDPglucose 6-dehydrogenase: SEQ_0270.
- beta-D-Glucuronoside => D-Glucuronate. H2O + beta-D-Glucuronoside <=> D-Glucuronate + Alcohol (R01478, EC 3.2.1.31). Catalysed by beta-glucuronidase: SEQ_0713.

Name of this pathway: Ascorbate and aldarate metabolism - Streptococcus equi subsp. equi 4047
KEGG pathway seu00053
Class: Metabolism > Carbohydrate metabolism

[Modules complete in this genome]
- Ascorbate degradation, ascorbate => D-xylulose-5P (M00550)
